AGORA2 Escherichia coli KTE153: Valine, leucine, and isoleucine metabolism
Organism: Escherichia coli KTE153
31 reactions and 39 genes.

reaction | equation | compartment | EC | gene rule | PMID
acyl-CoA dehydrogenase (Isobutiryl-CoA) | 2 isobutyryl-CoA(4-) + O2 => 2 2-Methylprop-2-enoyl-CoA + 2 Water | cytosol | 1.3.8.1 | WKA_RS21125 | -
(2S)-alpha-Leucine 2,3-aminomutase | L-leucine <=> (3R)-beta-Leucine | cytosol | - | WKA_RS11345 | -
dihydroxy-acid dehydratase (2,3-dihydroxy-3-methylbutanoate) | (R)-2,3-Dihydroxy-3-methylbutanoate => 3-methyl-2-oxobutanoate + Water | cytosol | 4.2.1.9 | 1169393.3.4028.peg | -
3-methyl-2-oxobutanoate synthase | 3-Carboxy-3-hydroxy-4-methylpentanoate + Coenzyme A + proton <=> 3-methyl-2-oxobutanoate + Acetyl-CoA + Water | cytosol | 2.3.3.13, 4.1.3.12 | 1169393.3.194.peg | -
Valine Transaminase | 2-Oxoglutarate + L-valine <=> 3-methyl-2-oxobutanoate + L-glutamate | cytosol | 2.6.1.42, 2.6.1.6 | 1169393.3.4027_18.peg | -
Valine-pyruvate aminotransferase, reversible | Pyruvate + L-valine <=> 3-methyl-2-oxobutanoate + L-alanine | cytosol | 2.6.1.66 | 1169393.3.3779.peg | -
Isoleucine Transaminase | 2-Oxoglutarate + L-isoleucine <=> 3-methyl-2-oxopentanoate + L-glutamate | cytosol | 2.6.1.42 | 1169393.3.4027_18.peg | -
2-oxoisovalerate dehydrogenase (acylating; 3-methyl-2-oxopentanoate) | 3-methyl-2-oxopentanoate + Coenzyme A + Nicotinamide adenine dinucleotide => 2-methylbutanoyl-CoA(4-) + Carbon dioxide + Nicotinamide adenine dinucleotide - reduced | cytosol | 1.2.1.25 | - | -
(S)-2-methylbutanoyl-CoA:oxygen 2,3-oxidoreductase | 2 2-methylbutanoyl-CoA(4-) + O2 => 2 2-methylcrotonoyl-CoA(4-) + 2 Water | cytosol | 1.3.8.1 | WKA_RS21125 | -
Leucine Transaminase | 2-Oxoglutarate + L-leucine <=> 4-methyl-2-oxopentanoate + L-glutamate | cytosol | 2.6.1.42, 2.6.1.6, 2.6.1.67 | 1169393.3.4027_18.peg | -
2-oxoisovalerate dehydrogenase (acylating; 4-methyl-2-oxopentaoate) | 4-methyl-2-oxopentanoate + Coenzyme A + Nicotinamide adenine dinucleotide <=> Carbon dioxide + Isovaleryl-CoA + Nicotinamide adenine dinucleotide - reduced | cytosol | 1.2.1.25 | - | -
3 hydroxyisobutyrate dehydrogenase | 3-hydroxy-2-methylpropanoate + Nicotinamide adenine dinucleotide => 2-methyl-3-oxopropanoate + proton + Nicotinamide adenine dinucleotide - reduced | cytosol | 1.1.1.31 | WKA_RS03420 or WKA_RS11000 | -
(2R,3S)-3-methylmalate:NAD+ oxidoreductase | D-erythro-3-Methylmalate + Nicotinamide adenine dinucleotide => 2-Oxobutanoate + Carbon dioxide + Nicotinamide adenine dinucleotide - reduced | cytosol | - | 1169393.3.193.peg | -
(S)-2-Aceto-2-hydroxybutanoate pyruvate-lyase (carboxylating) | 2-Oxobutanoate + Hydroxy ethyl Thiamin diphosphate <=> (S)-2-Aceto-2-hydroxybutanoate + Thiamine diphosphate | cytosol | 2.2.1.6 | 1169393.3.197_6.peg or 1169393.3.198_7.peg or 1169393.3.3820_7.peg or 1169393.3.3942_7.peg or 1169393.3.3943_6.peg or 1169393.3.4025_6.peg or 1169393.3.4026_7.peg | -
(S)-2-Aceto-2-hydroxybutanoate isomerase | (S)-2-Aceto-2-hydroxybutanoate <=> (R)-3-Hydroxy-3-methyl-2-oxopentanoate | cytosol | 1.1.1.86, 5.4.99.3 | (WP_000024951.1 or WKA_RS03870) or (WKA_RS03870 or WP_000024951.1) | -
(R)-2,3-Dihydroxy-3-methylpentanoate:NADP+ oxidoreductase | (R)-2,3-Dihydroxy-3-methylpentanoate + Nicotinamide adenine dinucleotide phosphate <=> (R)-3-Hydroxy-3-methyl-2-oxopentanoate + proton + Nicotinamide adenine dinucleotide phosphate - reduced | cytosol | 1.1.1.86 | (WP_000024951.1 or WKA_RS03870) or (WP_000024951.1 or WKA_RS03870) | -
ketol-acid reductoisomerase (2-Acetolactate) | (S)-2-Aceto-2-hydroxybutanoate + proton + Nicotinamide adenine dinucleotide phosphate - reduced <=> (R)-2,3-Dihydroxy-3-methylpentanoate + Nicotinamide adenine dinucleotide phosphate | cytosol | 1.1.1.86 | 1169393.3.4031.peg | -
Dihydroxy-acid dehydratase (2,3-dihydroxy-3-methylpentanoate) | (R)-2,3-Dihydroxy-3-methylpentanoate => 3-methyl-2-oxopentanoate + Water | cytosol | 4.2.1.9 | 1169393.3.4028.peg | -
pyruvatethiamin diphosphate acetaldehydetransferase | proton + Pyruvate + Thiamine diphosphate => Carbon dioxide + Hydroxy ethyl Thiamin diphosphate | cytosol | 2.2.1.6 | ((WKA_RS03900 or WKA_RS21975 or WKA_RS04310) and (WKA_RS21970 or WKA_RS0124315 or WKA_RS04315 or WP_001252744.1 or WKA_RS0124320 or WKA_RS03895)) or WKA_RS21770 or (WP_001315617.1 or WP_000168476.1 or WP_000751634.1) | -
2-Acetolactate pyruvate-lyase (carboxylating) | (S)-2-Acetolactate + Thiamine diphosphate <=> Hydroxy ethyl Thiamin diphosphate + Pyruvate | cytosol | 2.2.1.6 | 1169393.3.197_6.peg or 1169393.3.198_7.peg or 1169393.3.3820_7.peg or 1169393.3.3942_7.peg or 1169393.3.3943_6.peg or 1169393.3.4025_6.peg or 1169393.3.4026_7.peg | -
acetolactate synthase | proton + 2 Pyruvate => (S)-2-Acetolactate + Carbon dioxide | cytosol | 2.2.1.6 | WP_000168476.1 or WP_000751634.1 or WP_001315617.1 | -
(S)-2-Acetolactate isomerase | (S)-2-Acetolactate <=> 2-Oxo-3-hydroxyisovalerate | cytosol | 5.4.99.3, 1.1.1.86 | 1169393.3.4031.peg | -
ketol-acid reductoisomerase (2,3-dihydroxy-3-methylbutanoate) | (R)-2,3-Dihydroxy-3-methylbutanoate + Nicotinamide adenine dinucleotide phosphate <=> 2-Oxo-3-hydroxyisovalerate + proton + Nicotinamide adenine dinucleotide phosphate - reduced | cytosol | 1.1.1.86 | 1169393.3.4031.peg | -
ketol-acid reductoisomerase (2,3-dihydroxy-3-methylbutanoate) | (R)-2,3-Dihydroxy-3-methylbutanoate + Nicotinamide adenine dinucleotide phosphate <=> (S)-2-Acetolactate + proton + Nicotinamide adenine dinucleotide phosphate - reduced | cytosol | 1.1.1.86 | 1169393.3.4031.peg | -
Lipoamide synthase | S-Acetyldihydrolipoamide + Thiamine diphosphate => Hydroxy ethyl Thiamin diphosphate + lipoamide | cytosol | 1.2.4.1 | WKA_RS21770 | -
3-isopropylmalate dehydrogenase (EC 1.1.1.85) | 3-Carboxy-2-hydroxy-4-methylpentanoate + Nicotinamide adenine dinucleotide <=> 3-Carboxy-4-methyl-2-oxopentanoate + proton + Nicotinamide adenine dinucleotide - reduced | cytosol | 1.1.1.85 | 1169393.3.193.peg | -
2-Oxo-4-methyl-3-carboxypentanoate decarboxylation | 3-Carboxy-4-methyl-2-oxopentanoate + proton => 4-methyl-2-oxopentanoate + Carbon dioxide | cytosol | 1.1.1.85 | - | -
3-isopropylmalate dehydratase | 3-Carboxy-2-hydroxy-4-methylpentanoate <=> 2-Isopropylmaleate + Water | cytosol | 4.2.1.33 | 1169393.3.191_16.peg or 1169393.3.192_15.peg | -
2-isopropylmalate hydratase | 2-Isopropylmaleate + Water <=> 3-Carboxy-3-hydroxy-4-methylpentanoate | cytosol | 4.2.1.33 | 1169393.3.191_16.peg or 1169393.3.192_15.peg | -
2-Methylacetyl-CoA thiolase | 2-methylacetoacetyl-CoA(4-) + Coenzyme A => Acetyl-CoA + Propanoyl-CoA | cytosol | 2.3.1.16 | WP_000531944.1 or WKA_RS03425 or WKA_RS10995 or WP_000438745.1 | -
(2R,3S)-2-methylmalyl-CoA hydro-lyase (2-methylfumaryl-CoA-forming) | L-erythro-3-Methylmalyl-CoA <=> Water + proton + Mesaconyl-CoA | cytosol | - | WKA_RS11000 or WKA_RS03420 or WP_001059069.1 | -